One subsystem of lane122s000527_megahit (franciscozorrilla/soil_auxo), a genome-scale metabolic model of an organism or community that the file does not name: 4 reactions and 9 genes.
The model file names no subsystems; reactions are grouped by the subsystem or pathway that their identifiers have in BiGG, VMH, KEGG or MetaCyc, so a group may be only a fragment of its pathway.

reaction | equation | compartment | EC | gene rule | PMID
Fatty acid biosynthesis (n-C14:1) | Dodecanoyl-ACP (n-C12:0ACP) + 2 H+ + Malonyl-[acyl-carrier protein] + NADPH => Acyl carrier protein + CO2 + H2O + NADP+ + Cis-tetradec-7-enoyl-[acyl-carrier protein] (n-C14:1) | cytosol | - | (k141_10_flag_1_multi_184_0000_len_76457_25 and k141_30_flag_0_multi_214_9835_len_155476_3 and k141_33_flag_1_multi_202_0000_len_348664_122) or (k141_10_flag_1_multi_184_0000_len_76457_25 and k141_33_flag_1_multi_202_0000_len_348664_122 and k141_49_flag_1_multi_219_0000_len_118139_102) | -
B-ketoacyl synthetase (octadecanoate) | Acetyl-CoA + 23 H+ + 8 Malonyl CoA + 16 NADPH => 8 CO2 + 9 CoA + 7 H2O + 16 NADP+ + Octadecanoate (n-C18:0) | cytosol | 2.3.1.41 | (k141_34_flag_1_multi_208_0000_len_261654_133 and k141_34_flag_1_multi_208_0000_len_261654_187 and k141_43_flag_1_multi_199_7221_len_358974_287) or (k141_34_flag_1_multi_208_0000_len_261654_133 and k141_34_flag_1_multi_208_0000_len_261654_187 and k141_34_flag_1_multi_208_0000_len_261654_190 and k141_43_flag_1_multi_199_7221_len_358974_287 and k141_44_flag_1_multi_230_0000_len_39777_19) | -
B-ketoacyl synthetase (n-C18:1) | Acetyl-CoA + 22 H+ + 8 Malonyl CoA + 15 NADPH => 8 CO2 + 9 CoA + 7 H2O + 15 NADP+ + Octadecenoate (n-C18:1) | cytosol | - | (k141_34_flag_1_multi_208_0000_len_261654_133 and k141_34_flag_1_multi_208_0000_len_261654_187 and k141_43_flag_1_multi_199_7221_len_358974_287) or (k141_34_flag_1_multi_208_0000_len_261654_133 and k141_34_flag_1_multi_208_0000_len_261654_187 and k141_34_flag_1_multi_208_0000_len_261654_190 and k141_43_flag_1_multi_199_7221_len_358974_287 and k141_44_flag_1_multi_230_0000_len_39777_19) | -
B-ketoacyl synthetase (n-C16:1) | Acetyl-CoA + 19 H+ + 7 Malonyl CoA + 13 NADPH => 7 CO2 + 8 CoA + 6 H2O + Hexadecenoate (n-C16:1) + 13 NADP+ | cytosol | - | (k141_34_flag_1_multi_208_0000_len_261654_133 and k141_34_flag_1_multi_208_0000_len_261654_187 and k141_43_flag_1_multi_199_7221_len_358974_287) or (k141_34_flag_1_multi_208_0000_len_261654_133 and k141_34_flag_1_multi_208_0000_len_261654_187 and k141_34_flag_1_multi_208_0000_len_261654_190 and k141_43_flag_1_multi_199_7221_len_358974_287 and k141_44_flag_1_multi_230_0000_len_39777_19) | -

Subsystem: Fatty acid synthesis